Ribosome - Candidatus Karelsulcia muelleri TETUND
KEGG pathway smue03010
Organism: Candidatus Karelsulcia muelleri TETUND (Prokaryotes > Bacteria > Bacteroidota > Karelsulcia)
Derived from the reference map by orthology, which does not show that the pathway is active here.
Class: Genetic Information Processing > Translation

Genes
rplA (SMTETUND_064): large subunit ribosomal protein L1 [K02863]
rplJ (SMTETUND_063): large subunit ribosomal protein L10 [K02864]
rplK (SMTETUND_065): large subunit ribosomal protein L11 [K02867]
rplM (SMTETUND_096): 50S ribosomal protein L13 [K02871]
rplN (SMTETUND_244): large subunit ribosomal protein L14 [K02874]
rplO (SMTETUND_253): large subunit ribosomal protein L15 [K02876]
rplP (SMTETUND_242): large subunit ribosomal protein L16 [K02878]
rplQ (SMTETUND_261): large subunit ribosomal protein L17 [K02879]
rplR (SMTETUND_250): large subunit ribosomal protein L18 [K02881]
rplT (SMTETUND_100): large subunit ribosomal protein L20 [K02887]
rplU (SMTETUND_173): large subunit ribosomal protein L21 [K02888]
rplV (SMTETUND_240): large subunit ribosomal protein L22 [K02890]
rplX (SMTETUND_245): large subunit ribosomal protein L24 [K02895]
rplY (SMTETUND_031): large subunit ribosomal protein L25 [K02897]
rpmA (SMTETUND_174): large subunit ribosomal protein L27 [K02899]
rpmB (SMTETUND_055): large subunit ribosomal protein L28 [K02902]
rplC (SMTETUND_235): large subunit ribosomal protein L3 [K02906]
rpmD (SMTETUND_252): large subunit ribosomal protein L30 [K02907]
rpmE2 (SMTETUND_230): large subunit ribosomal protein L31 [K02909]
rpmF (SMTETUND_222): large subunit ribosomal protein L32 [K02911]
rpmG (SMTETUND_056): large subunit ribosomal protein L33 [K02913]
rpmH (SMTETUND_160): large subunit ribosomal protein L34 [K02914]
rpmI (SMTETUND_099): large subunit ribosomal protein L35 [K02916]
rpmJ (SMTETUND_256): large subunit ribosomal protein L36 [K02919]
rplD (SMTETUND_236): large subunit ribosomal protein L4 [K02926]
rplE (SMTETUND_246): large subunit ribosomal protein L5 [K02931]
rplL (SMTETUND_062): large subunit ribosomal protein L7/L12 [K02935]
rplI (SMTETUND_178): large subunit ribosomal protein L9 [K02939]
rpsA (SMTETUND_008): small subunit ribosomal protein S1 [K02945]
rpsK (SMTETUND_258): small subunit ribosomal protein S11 [K02948]
rpsL (SMTETUND_231): small subunit ribosomal protein S12 [K02950]
rpsM (SMTETUND_257): small subunit ribosomal protein S13 [K02952]
rpsN (SMTETUND_247): small subunit ribosomal protein S14 [K02954]
rpsO (SMTETUND_228): small subunit ribosomal protein S15 [K02956]
rpsP (SMTETUND_215): small subunit ribosomal protein S16 [K02959]
rpsQ1 (SMTETUND_243): small subunit ribosomal protein S17 [K02961]
rpsR (SMTETUND_177): small subunit ribosomal protein S18 [K02963]
rpsS (SMTETUND_239): small subunit ribosomal protein S19 [K02965]
rpsB (SMTETUND_094): small subunit ribosomal protein S2 [K02967]
rpsU (SMTETUND_185): small subunit ribosomal protein S21 [K02970]
rpsC (SMTETUND_241): small subunit ribosomal protein S3 [K02982]
rpsD (SMTETUND_259): small subunit ribosomal protein S4 [K02986]
rpsE (SMTETUND_251): small subunit ribosomal protein S5 [K02988]
rpsF (SMTETUND_176): small subunit ribosomal protein S6 [K02990]
rpsG (SMTETUND_232): small subunit ribosomal protein S7 [K02992]
rpsH (SMTETUND_248): small subunit ribosomal protein S8 [K02994]
rpsI (SMTETUND_095): small subunit ribosomal protein S9 [K02996]
